One subsystem of Generated by homology with MetaCyc database (JunGeng/Microbiota-D3), a genome-scale metabolic model of Bacteroides xylanisolvens: 3 reactions and 6 genes.

1. propionyl-CoA carboxylase;propionyl CoA carboxylase, EC 6.4.1.3
   ATP + hydrogencarbonate + propanoyl-CoA <-> ADP + (S)-methylmalonyl-CoA + H+ + phosphate  (system)
   Genes: WP_004300890.1 or INE92_RS10215 or WP_008026609.1

2. methylmalonyl-CoA epimerase;DL-methylmalonyl-CoA racemase;methylmalonyl CoA epimerase, EC 5.1.99.1
   (R)-methylmalonyl-CoA <-> (S)-methylmalonyl-CoA  (system)
   Genes: WP_004311398.1

3. methylmalonyl-CoA mutase, EC 5.4.99.2
   (R)-methylmalonyl-CoA <-> succinyl-CoA  (system)
   Genes: WP_141409552.1 or WP_141409553.1

Subsystem: propanoyl CoA degradation I